# Phenylalanine, tyrosine and tryptophan biosynthesis - Pseudomonas syringae pv. syringae B728a
KEGG pathway psb00400
Organism: Pseudomonas syringae pv. syringae B728a (Prokaryotes > Bacteria > other Gammaproteobacteria > Pseudomonas)
Genes are placed on KEGG's reference pathway by orthology. The organism may not use every step.
Class: Metabolism > Amino acid metabolism

Shikimate pathway, phosphoenolpyruvate + erythrose-4P => chorismate (module M00022, complete in this genome):
(1) Phosphoenolpyruvate + D-Erythrose 4-phosphate => 2-Dehydro-3-deoxy-D-arabino-heptonate 7-phosphate. Phosphoenolpyruvate + D-Erythrose 4-phosphate + H2O <=> 2-Dehydro-3-deoxy-D-arabino-heptonate 7-phosphate + Orthophosphate (R01826, EC 2.5.1.54). Catalysed by 3-deoxy-7-phosphoheptulonate synthase: Psyr_2073, Psyr_2900, Psyr_3622.
(2) 2-Dehydro-3-deoxy-D-arabino-heptonate 7-phosphate => 3-Dehydroquinate. 2-Dehydro-3-deoxy-D-arabino-heptonate 7-phosphate <=> 3-Dehydroquinate + Orthophosphate (R03083, EC 4.2.3.4). Catalysed by 3-dehydroquinate synthase: Psyr_0409.
(3) 3-Dehydroquinate <=> 3-Dehydroshikimate. 3-Dehydroquinate <=> 3-Dehydroshikimate + H2O (R03084, EC 4.2.1.10). Catalysed by 3-dehydroquinate dehydratase II: Psyr_4399.
(4) 3-Dehydroshikimate <=> Shikimate. Shikimate + NADP+ <=> 3-Dehydroshikimate + NADPH + H+ (R02413, EC 1.1.1.25). Catalysed by shikimate dehydrogenase: Psyr_0025.
(5) Shikimate => Shikimate 3-phosphate. ATP + Shikimate <=> ADP + Shikimate 3-phosphate (R02412, EC 2.7.1.71). Catalysed by shikimate kinase: Psyr_0408.
(6) Shikimate 3-phosphate <=> 5-O-(1-Carboxyvinyl)-3-phosphoshikimate. Phosphoenolpyruvate + Shikimate 3-phosphate <=> Orthophosphate + 5-O-(1-Carboxyvinyl)-3-phosphoshikimate (R03460, EC 2.5.1.19). Catalysed by 3-phosphoshikimate 1-carboxyvinyltransferase: Psyr_0888; cyclohexadieny/prephenate dehydrogenase / 3-phosphoshikimate 1-carboxyvinyltransferase: Psyr_3644.
(7) 5-O-(1-Carboxyvinyl)-3-phosphoshikimate => Chorismate. 5-O-(1-Carboxyvinyl)-3-phosphoshikimate <=> Chorismate + Orthophosphate (R01714, EC 4.2.3.5). Catalysed by chorismate synthase: Psyr_1853.

Tryptophan biosynthesis, chorismate => tryptophan (module M00023, complete in this genome):
(1) Chorismate => Anthranilate. Chorismate + Ammonia <=> Anthranilate + Pyruvate + H2O (R00985, EC 4.1.3.27). Catalysed by anthranilate synthase component I: Psyr_4609; anthranilate synthase component II: Psyr_4581. Alternatively: Chorismate + L-Glutamine <=> Anthranilate + Pyruvate + L-Glutamate (R00986, EC 4.1.3.27). Catalysed by anthranilate synthase component I: Psyr_4609; anthranilate synthase component II: Psyr_4581.
(2) Anthranilate <=> N-(5-Phospho-D-ribosyl)anthranilate. N-(5-Phospho-D-ribosyl)anthranilate + Diphosphate <=> Anthranilate + 5-Phospho-alpha-D-ribose 1-diphosphate (R01073, EC 2.4.2.18). Catalysed by anthranilate phosphoribosyltransferase: Psyr_4580.
(3) N-(5-Phospho-D-ribosyl)anthranilate <=> 1-(2-Carboxyphenylamino)-1-deoxy-D-ribulose 5-phosphate (R03509, EC 5.3.1.24). Catalysed by phosphoribosylanthranilate isomerase: Psyr_1663.
(4) 1-(2-Carboxyphenylamino)-1-deoxy-D-ribulose 5-phosphate <=> Indoleglycerol phosphate. 1-(2-Carboxyphenylamino)-1-deoxy-D-ribulose 5-phosphate <=> Indoleglycerol phosphate + CO2 + H2O (R03508, EC 4.1.1.48). Catalysed by indole-3-glycerol phosphate synthase: Psyr_0756, Psyr_4579.
(5) Indoleglycerol phosphate <=> L-Tryptophan. L-Serine + Indoleglycerol phosphate <=> L-Tryptophan + D-Glyceraldehyde 3-phosphate + H2O (R02722, EC 4.2.1.20). Catalysed by tryptophan synthase alpha chain: Psyr_0033; tryptophan synthase beta chain: Psyr_0034.

Phenylalanine biosynthesis, chorismate => phenylpyruvate => phenylalanine (module M00024, complete in this genome):
(1) Chorismate <=> Prephenate (R01715, EC 5.4.99.5). Catalysed by chorismate mutase: Psyr_4818; chorismate mutase / prephenate dehydratase: Psyr_3645.
(2) Prephenate => Phenylpyruvate. Prephenate <=> Phenylpyruvate + H2O + CO2 (R01373, EC 4.2.1.51, 4.2.1.91). Catalysed by cyclohexadienyl dehydratase: Psyr_1151; chorismate mutase / prephenate dehydratase: Psyr_3645.
(3) Phenylpyruvate <=> L-Phenylalanine. L-Phenylalanine + 2-Oxoglutarate <=> Phenylpyruvate + L-Glutamate (R00694, EC 2.6.1.57, 2.6.1.9). Catalysed by histidinol-phosphate aminotransferase: Psyr_4132; aromatic-amino-acid transaminase: Psyr_1973, Psyr_4898.

Tyrosine biosynthesis, chorismate => arogenate => tyrosine (module M00040, complete in this genome):
(1) Chorismate <=> Prephenate. Reaction R01715 (Psyr_4818, Psyr_3645), as in step 1 of module M00024.
(2) Prephenate => L-Arogenate. Oxaloacetate + L-Arogenate <=> L-Aspartate + Prephenate (R01731, EC 2.6.1.57). Catalysed by aromatic-amino-acid transaminase: Psyr_1973, Psyr_4898.
(3) L-Arogenate => L-Tyrosine. L-Arogenate + NAD+ <=> L-Tyrosine + CO2 + NADH + H+ (R00732, EC 1.3.1.43). Catalysed by cyclohexadieny/prephenate dehydrogenase / 3-phosphoshikimate 1-carboxyvinyltransferase: Psyr_3644.

Tyrosine biosynthesis, chorismate => HPP => tyrosine (module M00025, partly present):
(1) Chorismate <=> Prephenate. Reaction R01715 (Psyr_4818, Psyr_3645), as in step 1 of module M00024.
(2) Prephenate <=> 3-(4-Hydroxyphenyl)pyruvate. Prephenate + NAD+ <=> 3-(4-Hydroxyphenyl)pyruvate + CO2 + NADH + H+ (R01728, EC 1.3.1.12). Catalysed by cyclohexadieny/prephenate dehydrogenase / 3-phosphoshikimate 1-carboxyvinyltransferase: Psyr_3644.
(3) 3-(4-Hydroxyphenyl)pyruvate <=> L-Tyrosine. L-Tyrosine + 2-Oxoglutarate <=> 3-(4-Hydroxyphenyl)pyruvate + L-Glutamate (R00734, EC 2.6.1.57, 2.6.1.9). Catalysed by histidinol-phosphate aminotransferase: Psyr_4132; aromatic-amino-acid transaminase: Psyr_1973, Psyr_4898.

Further reactions:
L-Arogenate => L-Phenylalanine. L-Arogenate <=> L-Phenylalanine + H2O + CO2 (R00691, EC 4.2.1.51, 4.2.1.91). Catalysed by cyclohexadienyl dehydratase: Psyr_1151; chorismate mutase / prephenate dehydratase: Psyr_3645.
3-Dehydroshikimate => 3,4-Dihydroxybenzoate. 3-Dehydroshikimate <=> 3,4-Dihydroxybenzoate + H2O (R01627, EC 4.2.1.118). Catalysed by 3-dehydroshikimate dehydratase: Psyr_2130.
Shikimate <=> 3-Dehydroshikimate. Shikimate + NAD+ <=> 3-Dehydroshikimate + NADH + H+ (R06847, EC 1.1.1.24). Catalysed by quinate/shikimate dehydrogenase (NAD+): Psyr_2132.
Indoleglycerol phosphate <=> Indole. Indoleglycerol phosphate <=> Indole + D-Glyceraldehyde 3-phosphate (R02340, EC 4.2.1.20). Catalysed by tryptophan synthase alpha chain: Psyr_0033; tryptophan synthase beta chain: Psyr_0034.
Indole => L-Tryptophan. L-Serine + Indole <=> L-Tryptophan + H2O (R00674, EC 4.2.1.20). Catalysed by tryptophan synthase alpha chain: Psyr_0033; tryptophan synthase beta chain: Psyr_0034.
L-Phenylalanine => L-Tyrosine. Tetrahydrobiopterin + L-Phenylalanine + Oxygen <=> Dihydrobiopterin + L-Tyrosine + H2O (R01795, EC 1.14.16.1). Catalysed by phenylalanine-4-hydroxylase: Psyr_3575.
Quinate <=> 3-Dehydroquinate. Quinate + NAD+ <=> 3-Dehydroquinate + NADH + H+ (R01872, EC 1.1.1.24). Catalysed by quinate/shikimate dehydrogenase (NAD+): Psyr_2132.

Modules complete in this genome:
Shikimate pathway, phosphoenolpyruvate + erythrose-4P => chorismate (M00022)
Tryptophan biosynthesis, chorismate => tryptophan (M00023)
Phenylalanine biosynthesis, chorismate => phenylpyruvate => phenylalanine (M00024)
Tyrosine biosynthesis, chorismate => arogenate => tyrosine (M00040)
